Organism: Mus musculus
Category: Metabolite Pathway / Metabolic
Propagated by homology from SMP0042523

## Reactions and transport
1. NADH + Dihydroxyacetone phosphate + Hydrogen Ion => NAD + Glycerol 3-phosphate; catalysed by Glycerol-3-phosphate dehydrogenase [NAD(+)], cytoplasmic (Gpd1)
2. Isotetracosanoyl-CoA + Glycerol 3-phosphate => Coenzyme A + LPA(i-24:0/0:0); catalysed by Glycerol-3-phosphate acyltransferase 1, mitochondrial (Gpam)
3. Transport: LPA(i-24:0/0:0) [Mitochondrial Outer Membrane] => LPA(i-24:0/0:0) [Endoplasmic Reticulum Membrane]
4. Tridecanoyl-CoA + LPA(i-24:0/0:0) => Coenzyme A + PA(i-24:0/13:0); catalysed by 1-acyl-sn-glycerol-3-phosphate acyltransferase beta (Agpat2)
5. Water + PA(i-24:0/13:0) => Phosphate + DG(i-24:0/13:0/0:0); catalysed by Phosphatidate phosphatase LPIN1 (Lpin1)
6. Anteisoheptadecanoyl-CoA + DG(i-24:0/13:0/0:0) => Coenzyme A + TG(i-24:0/13:0/a-17:0); catalysed by Diacylglycerol O-acyltransferase 1 (Dgat1)

## Linked pathways
Glycolysis via Dihydroxyacetone phosphate

## Proteins
Diacylglycerol O-acyltransferase 1 (Dgat1, Q9Z2A7); Glycerol-3-phosphate acyltransferase 1, mitochondrial (Gpam, Q61586); Phosphatidate phosphatase LPIN1 (Lpin1, Q91ZP3); 1-acyl-sn-glycerol-3-phosphate acyltransferase beta (Agpat2, Q8K3K7); Glycerol-3-phosphate dehydrogenase [NAD(+)], cytoplasmic (Gpd1, P13707)

## Metabolites
Anteisoheptadecanoyl-CoA; Coenzyme A; DG(i-24:0/13:0/0:0); Dihydroxyacetone phosphate; Glycerol 3-phosphate; Hydrogen Ion; Isotetracosanoyl-CoA; LPA(i-24:0/0:0); NAD; NADH; PA(i-24:0/13:0); Phosphate; TG(i-24:0/13:0/a-17:0); Tridecanoyl-CoA; Water

## Description
A triglyceride (TG, triacylglycerol, TAG, or triacylglyceride) is an ester derived from glycerol and three fatty acids. Triglycerides are the main constituents of body fat in humans and other animals, as well as vegetable fat. They are also present in the blood to enable the bidirectional transference of adipose fat and blood glucose from the liver, and are a major component of human skin oils (Wikipedia). De novo biosynthesis of triglycerides is also known as the phosphatidic acid pathway, and it is mainly associated with the liver and adipose tissue. All membrane-localized enzymes are coloured dark green in the image. First, dihydroxyacetone phosphate (or glycerone phosphate) from glycolysis is used by the cytosolic enzyme glycerol-3-phosphate dehydrogenase [NAD(+)] to synthesize sn-glycerol 3-phosphate. Second, the mitochondrial outer membrane enzyme glycerol-3-phosphate acyltransferase esterifies an acyl-group to the sn-1 position of sn-glycerol 3-phosphate to form 1-acyl-sn-glycerol 3-phosphate (lysophosphatidic acid or LPA). The next three steps are localized to the endoplasmic reticulum membrane. The enzyme 1-acyl-sn-glycerol-3-phosphate acyltransferase converts LPA into phosphatidic acid (1,2-diacyl-sn-glycerol 3-phosphate) by esterifying an acyl-group to the sn-2 position of the glycerol backbone. Next, magnesium-dependent phosphatidate phosphatase catalyzes the conversion of phosphatidic acid into diacylglycerol. Last, the enzyme diacylglycerol O-acyltransferase synthesizes triacylglycerol from diacylglycerol and a fatty acyl-CoA.

## References
PMID 8944226, PMID 3027100, PMID 3755721, PMID 3015943, PMID 11792863, PMID 11138012, PMID 16141072

Pathway: De Novo Triacylglycerol Biosynthesis TG(i-24:0/13:0/a-17:0) (SMP0104397, PW105437)